Reactions with no subsystem in Achromobacter xylosoxidans
Subsystem of Achromobacter xylosoxidans GCA_001810925.1 (cristalzucsd/Achromobacter_xylosoxidans), a genome-scale metabolic model of Achromobacter xylosoxidans. It holds 19 reactions and 9 genes.

- 2 H+ + 2 Superoxide anion → O2 + Hydrogen peroxide in the periplasm. Superoxide dismutase (EC 1.15.1.1), encoded by G_OFL44038__46__1 or G_OFL44038__46__1 or G_OFL39884__46__1 or G_OFL42605__46__1. Rhea 20696, 20699; KEGG R00275; MetaNetX MNXR104498.
- Protein disulfide isomerase II (oxidized) + 2 Reduced glutathione → Protein disulfide isomerase II (reduced) + Oxidized glutathione in the periplasm. DsbC:glutathione thiotransferase, encoded by G_OFL41857__46__1. MetaNetX MNXR97793.
- H+ + Hydrogen peroxide + NADH → NAD+ + 2 H2O in the cytoplasm. NADH peroxidase (EC 1.11.1.1), encoded by G_OFL33351__46__1. Rhea 18510, 18511; KEGG R00090; MetaNetX MNXR101879.
- H2O + L alanylglycine ⇌ L-Alanine + Glycine in the cytoplasm. Aminopeptidase, no gene assigned.
- 0.000714625 10-Formyltetrahydrofolate [cytoplasm] + 0.000714625 Pyridoxal 5'-phosphate [cytoplasm] + 0.000492846 Two disacharide linked murein units, tripeptide crosslinked tetrapeptide (A2pm->D-ala) (middle of chain) [periplasm] + 0.192098 L-Threonine [cytoplasm] + 0.000714625 Reduced glutathione [cytoplasm] + 0.000714625 Thiamine diphosphate [cytoplasm] + 0.000255337 Nickel [cytoplasm] + 0.000546247 Manganese [cytoplasm] + 2.24322e-05 Molybdopterin guanine dinucleotide [cytoplasm] + 0.000714625 Siroheme [cytoplasm] + 0.279582 L-Serine [cytoplasm] + 0.176177 CTP [cytoplasm] + 0.000894083 Acetyl-CoA [cytoplasm] + 0.237993 L-Arginine [cytoplasm] + 0.315858 L-Aspartate [cytoplasm] + 0.00109567 Two linked disacharide tripeptide murein units (uncrosslinked, middle of chain) [periplasm] + 0.000714625 5-Methyltetrahydrofolate [cytoplasm] + 0.00586762 NAD+ [cytoplasm] + 0.00685773 Magnesium [cytoplasm] + 0.438244 L-Methionine [cytoplasm] + 0.010287 Ammonium [cytoplasm] + 0.000714625 Chorismate [cytoplasm] + 0.000269566 Zinc [cytoplasm] + 0.000714625 Ubiquinol-8 [cytoplasm] + 0.550902 L-Tyrosine [cytoplasm] + 0.0116256 L-Cysteine [cytoplasm] + 0.000714625 S-Adenosyl-L-methionine [cytoplasm] + 0.280834 L-Tryptophan [cytoplasm] + 0.111063 L-Lysine [cytoplasm] + 75.4606 ATP [cytoplasm] + 0.000714625 5,6,7,8-Tetrahydrofolate [cytoplasm] + 0.0197853 DTTP [cytoplasm] + 0.126409 Phosphatidylethanolamine (dihexadecanoyl, n-C16:0) [periplasm] + 0.0303372 Phosphatidylglycerol (dihexadecanoyl, n-C16:0) [periplasm] + 0.302691 Glycogen [cytoplasm] + 0.0417704 DCTP [cytoplasm] + 0.00842653 Cardiolipin (tetrahexadecanoyl, n-C16:0) [periplasm] + 0.000282021 Cardiolipin (tetraoctadec-11-enoyl, n-C18:1) [periplasm] + 0.00423127 Phosphatidylethanolamine (dioctadec-11-enoyl, n-C18:1) [periplasm] + 1.97629e-05 Co2+ [cytoplasm] + 0.0834495 UTP [cytoplasm] + 0.154303 Potassium [cytoplasm] + 0.00530832 Fe2+ [cytoplasm] + 0.0197611 DATP [cytoplasm] + 0.00143246 NADP+ [cytoplasm] + 0.169985 L-Glutamate [cytoplasm] + 0.385286 L-Isoleucine [cytoplasm] + 0.000714625 Heme O [cytoplasm] + 0.00438347 Two linked disacharide tetrapeptide murein units (uncrosslinked, middle of chain) [periplasm] + 0.0839953 L-Glutamine [cytoplasm] + 0.00101551 Phosphatidylglycerol (dioctadec-11-enoyl, n-C18:1) [periplasm] + 0.00617235 Iron (Fe3+) [cytoplasm] + 2.24322e-05 Molybdopterin cytosine dinucleotide [cytoplasm] + 0.166992 L-Alanine [cytoplasm] + 0.537977 L-Phenylalanine [cytoplasm] + 0.000714625 5,10-Methylenetetrahydrofolate [cytoplasm] + 0.000560476 Copper [cytoplasm] + 0.000176253 Undecaprenyl diphosphate [cytoplasm] + 0.0152015 KDO(2)-lipid IV(A) [extracellular] + 70.457 H2O [cytoplasm] + 0.00411464 Calcium [cytoplasm] + 0.0813022 Glycine [cytoplasm] + 9.93425e-05 Malonyl CoA [cytoplasm] + 0.00443805 Two disacharide linked murein units, tetrapeptide corsslinked tetrapeptide (A2pm->D-ala) (middle of chain) [periplasm] + 0.00411464 Chloride [cytoplasm] + 0.00802618 Phosphatidylethanolamine (dihexadec-9enoyl, n-C16:1) [periplasm] + 0.00822014 L-Histidine [cytoplasm] + 2.05534e-05 [2Fe-2S] iron-sulfur cluster [cytoplasm] + 0.000714625 Riboflavin [cytoplasm] + 0.00192628 Phosphatidylglycerol (dihexadec-9-enoyl, n-C16:1) [periplasm] + 0.00342926 Sulfate [cytoplasm] + 0.106617 Putrescine [cytoplasm] + 0.17603 GTP [cytoplasm] + 6.4092e-06 Biotin [cytoplasm] + 0.000714625 Protoheme [cytoplasm] + 0.00107354 NADPH [cytoplasm] + 0.241178 L-Valine [cytoplasm] + 0.319096 L-Proline [cytoplasm] + 5.53361e-06 Molybdate [cytoplasm] + 0.000205534 [4Fe-4S] iron-sulfur cluster [cytoplasm] + 0.000144207 NADH [cytoplasm] + 0.00184585 CoA [cytoplasm] + 0.192098 L-Asparagine [cytoplasm] + 0.315858 L-Leucine [cytoplasm] + 0.00054824 Three disacharide linked murein units (tetrapeptide crosslinked tetrapeptide (A2pm->D-ala) & tetrapeptide corsslinked tetrapeptide (A2pm->D-ala)) (middle of chain) [periplasm] + 0.0417354 DGTP [cytoplasm] + 0.000714625 FAD [cytoplasm] + 0.000314051 Succinyl-CoA [cytoplasm] + 0.000535079 Cardiolipin (tetrahexadec-9-enoyl, n-C16:1) [periplasm] → 75.3772 H+ [cytoplasm] + 75.3772 ADP [cytoplasm] + 75.3741 Phosphate [cytoplasm] + 0.642056 Diphosphate [cytoplasm]. E. coli biomass objective function (iML1515) - core - with 75.37 GAM estimate, no gene assigned.
- H2O + Ala Gln ⇌ L-Glutamine + L-Alanine in the cytoplasm. Aminopeptidase, no gene assigned.
- H2O + Ala L glu L ⇌ L-Glutamate + L-Alanine in the cytoplasm. Aminopeptidase, no gene assigned.
- H2O + Ala His ⇌ L-Alanine + L-Histidine in the cytoplasm. Aminopeptidase, no gene assigned.
- H2O + Ala Leu ⇌ L-Alanine + L-Leucine in the cytoplasm. Aminopeptidase, no gene assigned.
- H2O + Ala L Thr L ⇌ L-Threonine + L-Alanine in the cytoplasm. Aminopeptidase, no gene assigned.
- H2O + Met L ala L ⇌ L-Methionine + L-Alanine in the cytoplasm. Aminopeptidase, no gene assigned.
- 0.000223 10-Formyltetrahydrofolate [cytoplasm] + 0.000223 Pyridoxal 5'-phosphate [cytoplasm] + 0.000605 Two disacharide linked murein units, tripeptide crosslinked tetrapeptide (A2pm->D-ala) (middle of chain) [periplasm] + 0.246506 L-Threonine [cytoplasm] + 0.000223 Adenosylcobalamin [cytoplasm] + 0.000223 Reduced glutathione [cytoplasm] + 0.000223 Thiamine diphosphate [cytoplasm] + 0.000307 Nickel [cytoplasm] + 0.000658 Manganese [cytoplasm] + 7e-06 Molybdopterin guanine dinucleotide [cytoplasm] + 0.000223 Siroheme [cytoplasm] + 0.209684 L-Serine [cytoplasm] + 0.129799 CTP [cytoplasm] + 0.000279 Acetyl-CoA [cytoplasm] + 0.28742 L-Arginine [cytoplasm] + 0.234232 L-Aspartate [cytoplasm] + 0.001345 Two linked disacharide tripeptide murein units (uncrosslinked, middle of chain) [periplasm] + 0.000223 5-Methyltetrahydrofolate [cytoplasm] + 0.001787 NAD+ [cytoplasm] + 0.008253 Magnesium [cytoplasm] + 0.149336 L-Methionine [cytoplasm] + 0.012379 Ammonium [cytoplasm] + 0.000223 Chorismate [cytoplasm] + 0.000324 Zinc [cytoplasm] + 0.000223 Ubiquinol-8 [cytoplasm] + 0.133993 L-Tyrosine [cytoplasm] + 0.088988 L-Cysteine [cytoplasm] + 0.000223 S-Adenosyl-L-methionine [cytoplasm] + 0.055234 L-Tryptophan [cytoplasm] + 0.333448 L-Lysine [cytoplasm] + 75.5522 ATP [cytoplasm] + 0.000223 5,6,7,8-Tetrahydrofolate [cytoplasm] + 0.024805 DTTP [cytoplasm] + 0.044164 Phosphatidylethanolamine (dihexadecanoyl, n-C16:0) [periplasm] + 0.010599 Phosphatidylglycerol (dihexadecanoyl, n-C16:0) [periplasm] + 0.154187 Glycogen [cytoplasm] + 0.025612 DCTP [cytoplasm] + 0.002944 Cardiolipin (tetrahexadecanoyl, n-C16:0) [periplasm] + 0.00118 Cardiolipin (tetraoctadec-11-enoyl, n-C18:1) [periplasm] + 0.008151 Core oligosaccharide lipid A [extracellular] + 0.017704 Phosphatidylethanolamine (dioctadec-11-enoyl, n-C18:1) [periplasm] + 2.4e-05 Co2+ [cytoplasm] + 0.140101 UTP [cytoplasm] + 0.18569 Potassium [cytoplasm] + 0.006388 Fe2+ [cytoplasm] + 0.024805 DATP [cytoplasm] + 0.000112 NADP+ [cytoplasm] + 0.255712 L-Glutamate [cytoplasm] + 0.006744 Spermidine [cytoplasm] + 0.282306 L-Isoleucine [cytoplasm] + 0.000223 Heme O [cytoplasm] + 0.005381 Two linked disacharide tetrapeptide murein units (uncrosslinked, middle of chain) [periplasm] + 0.255712 L-Glutamine [cytoplasm] + 0.004249 Phosphatidylglycerol (dioctadec-11-enoyl, n-C18:1) [periplasm] + 0.007428 Iron (Fe3+) [cytoplasm] + 7e-06 Molybdopterin cytosine dinucleotide [cytoplasm] + 0.499149 L-Alanine [cytoplasm] + 0.180021 L-Phenylalanine [cytoplasm] + 0.000223 5,10-Methylenetetrahydrofolate [cytoplasm] + 0.000223 2-Demethylmenaquinol 8 [cytoplasm] + 0.000674 Copper [cytoplasm] + 3e-06 Lipoate (protein bound) [cytoplasm] + 5.5e-05 Undecaprenyl diphosphate [cytoplasm] + 70.0288 H2O [cytoplasm] + 0.004952 Calcium [cytoplasm] + 0.595297 Glycine [cytoplasm] + 3.1e-05 Malonyl CoA [cytoplasm] + 0.005448 Two disacharide linked murein units, tetrapeptide corsslinked tetrapeptide (A2pm->D-ala) (middle of chain) [periplasm] + 0.000223 Menaquinol 8 [cytoplasm] + 0.004952 Chloride [cytoplasm] + 0.03435 Phosphatidylethanolamine (dihexadec-9enoyl, n-C16:1) [periplasm] + 0.092056 L-Histidine [cytoplasm] + 2.5e-05 [2Fe-2S] iron-sulfur cluster [cytoplasm] + 0.000223 Riboflavin [cytoplasm] + 0.008244 Phosphatidylglycerol (dihexadec-9-enoyl, n-C16:1) [periplasm] + 0.004126 Sulfate [cytoplasm] + 0.03327 Putrescine [cytoplasm] + 0.209121 GTP [cytoplasm] + 2e-06 Biotin [cytoplasm] + 0.000223 Protoheme [cytoplasm] + 0.000335 NADPH [cytoplasm] + 0.411184 L-Valine [cytoplasm] + 0.214798 L-Proline [cytoplasm] + 7e-06 Molybdate [cytoplasm] + 0.000248 [4Fe-4S] iron-sulfur cluster [cytoplasm] + 4.5e-05 NADH [cytoplasm] + 0.000168 CoA [cytoplasm] + 0.234232 L-Asparagine [cytoplasm] + 0.437778 L-Leucine [cytoplasm] + 0.000223 Enterochelin [cytoplasm] + 0.000673 Three disacharide linked murein units (tetrapeptide crosslinked tetrapeptide (A2pm->D-ala) & tetrapeptide corsslinked tetrapeptide (A2pm->D-ala)) (middle of chain) [periplasm] + 0.025612 DGTP [cytoplasm] + 0.000223 FAD [cytoplasm] + 9.8e-05 Succinyl-CoA [cytoplasm] + 0.00229 Cardiolipin (tetrahexadec-9-enoyl, n-C16:1) [periplasm] → 75.3772 H+ [cytoplasm] + 75.3772 ADP [cytoplasm] + 75.3732 Phosphate [cytoplasm] + 0.749831 Diphosphate [cytoplasm]. E. coli biomass objective function (iML1515) - WT - with 75.37 GAM estimate, no gene assigned.
- H2O + Gly Met ⇌ L-Methionine + Glycine in the cytoplasm. Aminopeptidase, no gene assigned.
- H2O + Gly Gln ⇌ L-Glutamine + Glycine in the cytoplasm. Aminopeptidase, no gene assigned.
- Fused thiol:disulfide interchange protein (oxidized) + Reduced thioredoxin → Fused thiol:disulfide interchange protein (reduced) + Oxidized thioredoxin in the cytoplasm. DsbD reductase, encoded by G_OFL33458__46__1 and G_OFL34519__46__1. MetaNetX MNXR97794.
- 2 Reduced glutathione + Glutaredoxin (oxidized) → Glutaredoxin (reduced) + Oxidized glutathione in the cytoplasm. Glutaredoxin reductase (EC 1.8.4.2), encoded by G_OFL34519__46__1. MetaNetX MNXR100431.
- Periplasmic disulfide isomerase/thiol-disulphide oxidase (oxidized) + 2 Reduced glutathione → Oxidized glutathione + Periplasmic disulfide isomerase/thiol-disulphide oxidase (reduced) in the periplasm. DsbG:glutathione thiotransferase, encoded by G_OFL31406__46__1. MetaNetX MNXR97795.
- Pyruvate + H+ + Hydroxylamine → H2O + Pyruvic oxime in the periplasm. Pyruvate oximation, spontaneous (no gene).
- O2 + Pyruvic oxime → Pyruvate + 2 H+ + Nitrite in the periplasm. Pyruvic oxime dioxygenase, encoded by G_OFL38199__46__1.

Genes: G_OFL44038__46__1, G_OFL39884__46__1, G_OFL42605__46__1, G_OFL41857__46__1, G_OFL33351__46__1, G_OFL33458__46__1, G_OFL34519__46__1, G_OFL31406__46__1, G_OFL38199__46__1